# Cardiolipin Biosynthesis CL(i-13:0/i-21:0/a-13:0/i-13:0) (SMP0059862, PW060806)

Organism: Homo sapiens
Category: Disease

## Description
Cardiolipin (CL) is an important component of the inner mitochondrial membrane where it constitutes about 20% of the total lipid composition. It is essential for the optimal function of numerous enzymes that are involved in mitochondrial energy metabolism. (Wikipedia) Cardiolipin biosynthesis occurs mainly in the mitochondria, but there also exists an alternative synthesis route for CDP-diacylglycerol that takes place in the endoplasmic reticulum. This second route may supplement this pathway. All membrane-localized enzymes are coloured dark green in the image. First, dihydroxyacetone phosphate (or glycerone phosphate) from glycolysis is used by the cytosolic enzyme glycerol-3-phosphate dehydrogenase [NAD(+)] to synthesize sn-glycerol 3-phosphate. Second, the mitochondrial outer membrane enzyme glycerol-3-phosphate acyltransferase esterifies an acyl-group to the sn-1 position of sn-glycerol 3-phosphate to form 1-acyl-sn-glycerol 3-phosphate (lysophosphatidic acid or LPA). Third, the enzyme 1-acyl-sn-glycerol-3-phosphate acyltransferase converts LPA into phosphatidic acid (PA or 1,2-diacyl-sn-glycerol 3-phosphate) by esterifying an acyl-group to the sn-2 position of the glycerol backbone. PA is then transferred to the inner mitochondrial membrane to continue cardiolipin synthesis. Fourth, magnesium-dependent phosphatidate cytidylyltransferase catalyzes the conversion of PA into CDP-diacylglycerol. Fifth, CDP-diacylglycerol--glycerol-3-phosphate 3-phosphatidyltransferase synthesizes phosphatidylglycerophosphate (PGP). Sixth, phosphatidylglycerophosphatase and protein-tyrosine phosphatase dephosphorylates PGP to form phosphatidylglycerol (PG). Last, cardiolipin synthase catalyzes the synthesis of cardiolipin by transferring a phosphatidyl group from a second CDP-diacylglycerol to PG. It requires a divalent metal cation cofactor. Newly synthesized cardiolipins undergo remodeling, a process carried out by the enzyme tafazzin. A mutated tafazzin gene disrupts this post-synthetic remodeling and causes Barth syndrome (BTHS), an X-linked human disease (PMID: 16973164). BTHS patients seem to lack acyl specificity and consequently, many potential cardiolipin species can exist (PMID: 16226238).

## Reactions and transport
1. NADH + Dihydroxyacetone phosphate + Hydrogen Ion => NAD + Glycerol 3-phosphate; catalyst: Glycerol-3-phosphate dehydrogenase [NAD(+)], cytoplasmic (GPD1)
2. Isotridecanoyl-CoA + Glycerol 3-phosphate => Coenzyme A + LPA(i-13:0/0:0); catalyst: Glycerol-3-phosphate acyltransferase 1, mitochondrial (GPAM)
3. LPA(i-13:0/0:0) + Isoheneicosanoyl-CoA => Coenzyme A + PA(i-13:0/i-21:0); catalyst: 1-acyl-sn-glycerol-3-phosphate acyltransferase epsilon (AGPAT5)
4. Cytidine triphosphate + PA(i-13:0/i-21:0) => CDP-DG(i-13:0/i-21:0) + Pyrophosphate; catalyst: Phosphatidate cytidylyltransferase 2 (CDS2); EC 2.7.7.41
5. CDP-DG(i-13:0/i-21:0) + Glycerol 3-phosphate => Cytidine monophosphate + PGP(i-13:0/i-21:0); catalyst: CDP-diacylglycerol--glycerol-3-phosphate 3-phosphatidyltransferase, mitochondrial (PGS1); EC 2.7.8.5
6. PGP(i-13:0/i-21:0) + Water => PG(i-13:0/i-21:0) + Phosphate; catalyst: Phosphatidylglycerophosphatase and protein-tyrosine phosphatase 1 (PTPMT1)
7. CDP-DG(a-13:0/i-13:0) + PG(i-13:0/i-21:0) => Cytidine monophosphate + CL(i-13:0/i-21:0/a-13:0/i-13:0); catalyst: Cardiolipin synthase (CRLS1)

## Linked pathways
Glycolysis via Dihydroxyacetone phosphate

## Proteins
Phosphatidate cytidylyltransferase 2 (CDS2, O95674); Cardiolipin synthase (CRLS1, Q9UJA2); CDP-diacylglycerol--glycerol-3-phosphate 3-phosphatidyltransferase, mitochondrial (PGS1, Q32NB8); Glycerol-3-phosphate acyltransferase 1, mitochondrial (GPAM, Q9HCL2); Glycerol-3-phosphate dehydrogenase [NAD(+)], cytoplasmic (GPD1, P21695); Phosphatidylglycerophosphatase and protein-tyrosine phosphatase 1 (PTPMT1, Q8WUK0); 1-acyl-sn-glycerol-3-phosphate acyltransferase epsilon (AGPAT5, Q9NUQ2)

## Metabolites
CDP-DG(a-13:0/i-13:0); CDP-DG(i-13:0/i-21:0); CL(i-13:0/i-21:0/a-13:0/i-13:0); Coenzyme A; Cytidine monophosphate; Cytidine triphosphate; Dihydroxyacetone phosphate; Glycerol 3-phosphate; Hydrogen Ion; Isoheneicosanoyl-CoA; Isotridecanoyl-CoA; LPA(i-13:0/0:0); NAD; NADH; PA(i-13:0/i-21:0); PG(i-13:0/i-21:0); PGP(i-13:0/i-21:0); Phosphate; Pyrophosphate; Water

## References
PMID 16678169, PMID 21173190, PMID 22409430, PMID 18238778, PMID 16460752, PMID 24549054, PMID 7772607, PMID 14702039, PMID 17974005